# De Novo Triacylglycerol Biosynthesis TG(20:5(5Z,8Z,11Z,14Z,17Z)/22:6(4Z,7Z,10Z,13Z,16Z,19Z)/24:0) (SMP0076981, PW077997)

Organism: Bos taurus
Category: Metabolic

## Description
A triglyceride (TG, triacylglycerol, TAG, or triacylglyceride) is an ester derived from glycerol and three fatty acids. Triglycerides are the main constituents of body fat in humans and other animals, as well as vegetable fat. They are also present in the blood to enable the bidirectional transference of adipose fat and blood glucose from the liver, and are a major component of human skin oils (Wikipedia). De novo biosynthesis of triglycerides is also known as the phosphatidic acid pathway, and it is mainly associated with the liver and adipose tissue. All membrane-localized enzymes are coloured dark green in the image. First, dihydroxyacetone phosphate (or glycerone phosphate) from glycolysis is used by the cytosolic enzyme glycerol-3-phosphate dehydrogenase [NAD(+)] to synthesize sn-glycerol 3-phosphate. Second, the mitochondrial outer membrane enzyme glycerol-3-phosphate acyltransferase esterifies an acyl-group to the sn-1 position of sn-glycerol 3-phosphate to form 1-acyl-sn-glycerol 3-phosphate (lysophosphatidic acid or LPA). The next three steps are localized to the endoplasmic reticulum membrane. The enzyme 1-acyl-sn-glycerol-3-phosphate acyltransferase converts LPA into phosphatidic acid (1,2-diacyl-sn-glycerol 3-phosphate) by esterifying an acyl-group to the sn-2 position of the glycerol backbone. Next, magnesium-dependent phosphatidate phosphatase catalyzes the conversion of phosphatidic acid into diacylglycerol. Last, the enzyme diacylglycerol O-acyltransferase synthesizes triacylglycerol from diacylglycerol and a fatty acyl-CoA.

## Steps
1. NADH + Dihydroxyacetone phosphate + Hydrogen Ion => NAD + Glycerol 3-phosphate; catalyst: Glycerol-3-phosphate dehydrogenase [NAD(+)], cytoplasmic (GPD1)
2. Eicosapentaenoyl-CoA + Glycerol 3-phosphate => Coenzyme A + LPA(20:5(5Z,8Z,11Z,14Z,17Z)/0:0); catalyst: Dihydroxyacetone phosphate acyltransferase (GNPAT)
3. Transport: LPA(20:5(5Z,8Z,11Z,14Z,17Z)/0:0) [Mitochondrial Outer Membrane] => LPA(20:5(5Z,8Z,11Z,14Z,17Z)/0:0) [Endoplasmic Reticulum Membrane]
4. Docosahexaenoyl-CoA + LPA(20:5(5Z,8Z,11Z,14Z,17Z)/0:0) => Coenzyme A + PA(20:5(5Z,8Z,11Z,14Z,17Z)/22:6(4Z,7Z,10Z,13Z,16Z,19Z)); catalyst: 1-acyl-sn-glycerol-3-phosphate acyltransferase alpha (AGPAT1)
5. Water + PA(20:5(5Z,8Z,11Z,14Z,17Z)/22:6(4Z,7Z,10Z,13Z,16Z,19Z)) => Phosphate + DG(20:5(5Z,8Z,11Z,14Z,17Z)/22:6(4Z,7Z,10Z,13Z,16Z,19Z)/0:0); catalyst: Lipin 1 (LPIN1)
6. Tetracosanoyl-CoA + DG(20:5(5Z,8Z,11Z,14Z,17Z)/22:6(4Z,7Z,10Z,13Z,16Z,19Z)/0:0) => Coenzyme A + TG(20:5(5Z,8Z,11Z,14Z,17Z)/22:6(4Z,7Z,10Z,13Z,16Z,19Z)/24:0); catalyst: Diacylglycerol O-acyltransferase 1 (DGAT1)

## Linked pathways
Glycolysis via Dihydroxyacetone phosphate

## Proteins
Glycerol-3-phosphate dehydrogenase [NAD(+)], cytoplasmic (GPD1, Q5EA88); Dihydroxyacetone phosphate acyltransferase (GNPAT, A4IF87); Lipin 1 (LPIN1, E1BPE8); Diacylglycerol O-acyltransferase 1 (DGAT1, Q8MK44); 1-acyl-sn-glycerol-3-phosphate acyltransferase alpha (AGPAT1, Q95JH2)

## Metabolites
Coenzyme A; DG(20:5(5Z,8Z,11Z,14Z,17Z)/22:6(4Z,7Z,10Z,13Z,16Z,19Z)/0:0); Dihydroxyacetone phosphate; Docosahexaenoyl-CoA; Eicosapentaenoyl-CoA; Glycerol 3-phosphate; Hydrogen Ion; LPA(20:5(5Z,8Z,11Z,14Z,17Z)/0:0); NAD; NADH; PA(20:5(5Z,8Z,11Z,14Z,17Z)/22:6(4Z,7Z,10Z,13Z,16Z,19Z)); Phosphate; TG(20:5(5Z,8Z,11Z,14Z,17Z)/22:6(4Z,7Z,10Z,13Z,16Z,19Z)/24:0); Tetracosanoyl-CoA; Water